Pathway: O-Antigen nucleotide sugar biosynthesis - Methylobacterium sp. NMS14P
KEGG pathway mens00541
Organism: Methylobacterium sp. NMS14P (Prokaryotes > Bacteria > Alphaproteobacteria > Methylobacterium)
Projected from a reference pathway through KEGG orthologs, so not all of it need apply to this organism.
Only part of this genome's gene assignments is listed here.
Class: Metabolism > Glycan biosynthesis and metabolism

dTDP-L-Rha biosynthesis, Glc-1P => dTDP-L-Rha (module M00793, complete in this genome):
(1) D-Glucose 1-phosphate => dTDP-glucose. dTTP + D-Glucose 1-phosphate <=> Diphosphate + dTDP-glucose (R02328, EC 2.7.7.24). Catalysed by glucose-1-phosphate thymidylyltransferase: rfbA (LOK46_12785).
(2) dTDP-glucose => dTDP-4-oxo-6-deoxy-D-glucose. dTDP-glucose <=> dTDP-4-oxo-6-deoxy-D-glucose + H2O (R06513, EC 4.2.1.46). Catalysed by dTDP-glucose 4,6-dehydratase: rfbB (LOK46_12795).
(3) dTDP-4-oxo-6-deoxy-D-glucose => dTDP-4-dehydro-beta-L-rhamnose. Reaction R06514.
(4) dTDP-4-dehydro-beta-L-rhamnose => dTDP-L-rhamnose. dTDP-L-rhamnose + NADP+ <=> dTDP-4-dehydro-beta-L-rhamnose + NADPH + H+ (R02777, EC 1.1.1.133). Catalysed by dTDP-4-dehydrorhamnose reductase: rfbD (LOK46_12790).

CDP-Abe biosynthesis, Glc-1P => CDP-Abe (module M01030, partly present):
(1) D-Glucose 1-phosphate <=> CDP-glucose. CTP + D-Glucose 1-phosphate <=> Diphosphate + CDP-glucose (R00956, EC 2.7.7.33). Catalysed by glucose-1-phosphate cytidylyltransferase: rfbF (LOK46_06550).
(2) CDP-glucose => CDP-4-dehydro-6-deoxy-D-glucose. CDP-glucose <=> CDP-4-dehydro-6-deoxy-D-glucose + H2O (R02426, EC 4.2.1.45). Catalysed by CDP-glucose 4,6-dehydratase: rfbG (LOK46_06545).
(3) CDP-4-dehydro-6-deoxy-D-glucose => CDP-4-dehydro-3,6-dideoxy-D-glucose. CDP-4-dehydro-3,6-dideoxy-D-glucose + NAD+ + H2O <=> CDP-4-dehydro-6-deoxy-D-glucose + NADH + H+ (R03391, EC 1.17.1.1). Catalysed by CDP-4-dehydro-6-deoxyglucose reductase, E1: rfbH (LOK46_06565). Alternatively: CDP-4-dehydro-3,6-dideoxy-D-glucose + NADP+ + H2O <=> CDP-4-dehydro-6-deoxy-D-glucose + NADPH + H+ (R03392, EC 1.17.1.1). Catalysed by CDP-4-dehydro-6-deoxyglucose reductase, E1: rfbH.
(4) CDP-4-dehydro-3,6-dideoxy-D-glucose => CDP-abequose. Reaction R08711.

CMP-KDO biosynthesis, ribulose-5P => CMP-KDO (module M00063, partly present):
(1) D-Ribulose 5-phosphate <=> D-Arabinose 5-phosphate. Reaction R01530.
(2) D-Arabinose 5-phosphate => 3-Deoxy-D-manno-octulosonate 8-phosphate. 3-Deoxy-D-manno-octulosonate 8-phosphate + Orthophosphate <=> Phosphoenolpyruvate + D-Arabinose 5-phosphate + H2O (R03254, EC 2.5.1.55). Catalysed by 2-dehydro-3-deoxyphosphooctonate aldolase (KDO 8-P synthase): kdsA (LOK46_05170).
(3) 3-Deoxy-D-manno-octulosonate 8-phosphate => 3-Deoxy-D-manno-octulosonate. Reaction R03350.
(4) 3-Deoxy-D-manno-octulosonate => CMP-3-deoxy-D-manno-octulosonate. CTP + 3-Deoxy-D-manno-octulosonate <=> Diphosphate + CMP-3-deoxy-D-manno-octulosonate (R03351, EC 2.7.7.38). Catalysed by 3-deoxy-manno-octulosonate cytidylyltransferase (CMP-KDO synthetase): LOK46_19315.

Further reactions:
  dTDP-4-oxo-6-deoxy-D-glucose => dTDP-4-amino-4,6-dideoxy-D-galactose. dTDP-4-amino-4,6-dideoxy-D-galactose + 2-Oxoglutarate <=> dTDP-4-oxo-6-deoxy-D-glucose + L-Glutamate (R04438, EC 2.6.1.59). Catalysed by dTDP-4-amino-4,6-dideoxygalactose transaminase: rffA (LOK46_06240).
  GDP-mannose => GDP-4-dehydro-6-deoxy-D-mannose. GDP-mannose <=> GDP-4-dehydro-6-deoxy-D-mannose + H2O (R00888, EC 4.2.1.47). Catalysed by GDPmannose 4,6-dehydratase: gmd (LOK46_00875).
  D-Glucose 1-phosphate <=> UDP-glucose. UTP + D-Glucose 1-phosphate <=> Diphosphate + UDP-glucose (R00289, EC 2.7.7.9). Catalysed by UTP--glucose-1-phosphate uridylyltransferase: galU (LOK46_00195).
  N-Acetyl-alpha-D-glucosamine 1-phosphate => UDP-N-acetyl-alpha-D-glucosamine. UTP + N-Acetyl-alpha-D-glucosamine 1-phosphate <=> Diphosphate + UDP-N-acetyl-alpha-D-glucosamine (R00416, EC 2.7.7.23). Catalysed by bifunctional UDP-N-acetylglucosamine pyrophosphorylase / glucosamine-1-phosphate N-acetyltransferase: glmU (LOK46_13025).

Modules complete in this genome:
  dTDP-L-Rha biosynthesis, Glc-1P => dTDP-L-Rha (M00793)
  GDP-D-Rha biosynthesis, GDP-Man => GDP-D-Rha (M01018)
